Glycolysis / Gluconeogenesis in Saccharomyces cerevisiae S288C
Subsystem of Results_151006_Aerobic_0.25_iMM904_NADcorrected_1127_FTHFLm_Rintala_Aerobic (tlawrence3/Tasmanian-Devil), a genome-scale metabolic model of Saccharomyces cerevisiae S288C. It holds 15 reactions and 30 genes.
The model file names no subsystems; reactions are grouped by the subsystem or pathway that their identifiers have in BiGG, VMH, KEGG or MetaCyc, so a group may be only a fragment of its pathway.

1. Aldehyde dehydrogenase  acetylaldehyde  NAD   mitochondrial, EC 1.2.1.3, 1.2.1.5
   Acetaldehyde + H2O + NAD+ => Acetate + 2 H + Nicotinamide adenine dinucleotide reduced  (mitochondrion)
   Genes: ALD4 [YOR374W]

2. Enolase, EC 4.2.1.11
   D Glycerate 2 phosphate <=> H2O + Phosphoenolpyruvate  (cytosol)
   Genes: ERR2 [YPL281C] or ENO1 [YGR254W] or ENO2 [YHR174W] or ERR1 [YOR393W] or ERR3 [YMR323W]

3. Pyruvate kinase, EC 2.7.1.40
   ADP + H + Phosphoenolpyruvate => ATP + Pyruvate  (cytosol)
   Genes: CDC19 [YAL038W] or PYK2 [YOR347C]

4. Glucose 6 phosphate isomerase, EC 5.3.1.9
   beta D glucose 6 phosphate <=> D Fructose 6 phosphate  (cytosol)
   Genes: PGI1 [YBR196C]

5. Phosphofructokinase, EC 2.7.1.11
   ATP + D Fructose 6 phosphate => ADP + D Fructose 1 6 bisphosphate + H  (cytosol)
   Genes: PFK1 [YGR240C] and PFK2 [YMR205C]

6. Fructose-bisphosphate aldolase, EC 4.1.2.13
   D Fructose 1 6 bisphosphate <=> Dihydroxyacetone_phosphate + Glyceraldehyde 3 phosphate  (cytosol)
   Genes: FBA1 [YKL060C]

7. Triose-phosphate isomerase, EC 5.3.1.1
   Dihydroxyacetone_phosphate <=> Glyceraldehyde 3 phosphate  (cytosol)
   Genes: TPI1 [YDR050C]

8. Glyceraldehyde-3-phosphate dehydrogenase, EC 1.2.1.12, 1.2.1.59
   Glyceraldehyde 3 phosphate + NAD+ + Phosphate <=> 3 Phospho D glyceroyl phosphate + H + Nicotinamide adenine dinucleotide reduced  (cytosol)
   Genes: TDH1 [YJL052W] or TDH2 [YJR009C] or TDH3 [YGR192C]

9. Phosphoglycerate kinase, EC 2.7.2.3
   3 Phospho D glycerate + ATP <=> 3 Phospho D glyceroyl phosphate + ADP  (cytosol)
   Genes: PGK1 [YCR012W]

10. Fructose-bisphosphatase, EC 3.1.3.11
   D Fructose 1 6 bisphosphate + H2O => D Fructose 6 phosphate + Phosphate  (cytosol)
   Genes: FBP1 [YLR377C]

11. Glucose-6-phosphate isomerase, EC 5.3.1.9
   D Glucose 6 phosphate <=> D Fructose 6 phosphate  (cytosol)
   Genes: PGI1 [YBR196C]

12. Glycogen phosphorylase
   Glycogen + Phosphate => D Glucose 1 phosphate  (cytosol)
   Genes: GPH1 [YPR160W]

13. Hexokinase (D-glucose:ATP), EC 2.7.1.1, 2.7.1.2
   ATP + D_Glucose => ADP + D Glucose 6 phosphate + H  (cytosol)
   Genes: HXK1 [YFR053C] or HXK2 [YGL253W] or GLK1 [YCL040W]

14. Pyruvate dehydrogenase, EC 1.2.1, 1.2.1.51, 1.2.4.1
   Coenzyme_A + NAD+ + Pyruvate => Acetyl_CoA + CO2 + Nicotinamide adenine dinucleotide reduced  (mitochondrion)
   Genes: (PDB1 [YBR221C] and PDA1 [YER178W]) and LAT1 [YNL071W] and LPD1 [YFL018C] and PDX1 [YGR193C]

15. Phosphoglycerate mutase, EC 5.4.2.1, 5.4.2.11, 5.4.2.12
   D Glycerate 2 phosphate <=> 3 Phospho D glycerate  (cytosol)
   Genes: GPM1 [YKL152C] or GPM2 [YDL021W] or GPM3 [YOL056W]